Riboflavin metabolism in Mitsuokella multacida (metagenomic species pangenome msp_0482)
Subsystem of Gut microbiome atlas model msp_0482, a genome-scale metabolic model of Mitsuokella multacida (metagenomic species pangenome msp_0482). It holds 10 reactions.
The model file names no subsystems; reactions are grouped by the subsystem or pathway that their identifiers have in BiGG, VMH, KEGG or MetaCyc, so a group may be only a fragment of its pathway.

1. GTP 7,8-8,9-dihydrolase (pyrophosphate-forming) (rxn00300), EC 3.5.4.25
   3 H2O + GTP → PPi + Formate + H+ + 2,5-Diamino-6-(5'-phosphoribosylamino)-4-pyrimidineone  (cytosol)

2. 2,5-Diamino-6-hydroxy-4-(5-phosphoribosylamino)-pyrimidine (rxn02475), EC 3.5.4.26
   H2O + H+ + 2,5-Diamino-6-(5'-phosphoribosylamino)-4-pyrimidineone → NH3 + 5-Amino-6--5-phosphoribosylaminouracil  (cytosol)

3. 5-amino-6-(5-phosphoribitylamino)uracil:NADP+ 1'-oxidoreductase (rxn02474), EC 1.1.1.193
   NADPH + H+ + 5-Amino-6--5-phosphoribosylaminouracil → NADP + 5-Amino-6--5-phosphoribitylaminouracil  (cytosol)

4. pyrimidine phosphatase (rxn05039), EC 3.1.3.-
   H2O + 5-Amino-6--5-phosphoribitylaminouracil → Phosphate + H+ + 4--1-D-Ribitylamino-5-aminouracil  (cytosol)

5. 6,7-Dimethyl-8-(1-D-ribityl)lumazine:6,7-dimethyl-8-(1-D-ribityl) (rxn03080), EC 2.5.1.9
   4--1-D-Ribitylamino-5-aminouracil + 3-4-dihydroxy-2-butanone4-phosphate ⇌ 2 H2O + Phosphate + H+ + 6-7-Dimethyl-8--1-D-ribityllumazine  (cytosol)

6. 6,7-Dimethyl-8-(1-D-ribityl)lumazine:6,7-dimethyl-8-(1-D-ribityl) (rxn00048), EC 2.5.1.9
   2 6-7-Dimethyl-8--1-D-ribityllumazine → Riboflavin + 4--1-D-Ribitylamino-5-aminouracil  (cytosol)

7. ATP:riboflavin 5'-phosphotransferase (rxn00392), EC 2.7.1.26
   ATP + Riboflavin → ADP + FMN  (cytosol)

8. ATP:FMN adenylyltransferase (rxn00122), EC 2.7.7.2
   ATP + FMN → PPi + FAD  (cytosol)

9. Riboflavin-5-phosphate phosphohydrolase (acid optimum) (rxn00391), EC 3.1.3.2
   H2O + FMN → Phosphate + H+ + Riboflavin  (cytosol)

10. 3,4-Dihydroxy-2-butanone 4-phosphate synthase (rxn05040), EC 4.1.99.12
   D-Ribulose5-phosphate → Formate + H+ + 3-4-dihydroxy-2-butanone4-phosphate  (cytosol)